NAD metabolism in Campylobacter jejuni subsp jejuni 129 258
Subsystem of AGORA2 Campylobacter jejuni subsp jejuni 129 258, a genome-scale metabolic model of Campylobacter jejuni subsp jejuni 129 258, version 2.01. It holds 11 reactions and 10 genes.

1. NAD Kinase, EC 2.7.1.23
   ATP + NAD+ -> ADP + H+ + NADP+  (cytosol)
   Genes: CJE1_RS00785

2. NAD kinase (dTTP), EC 2.7.1.23
   dTTP + NAD+ -> dTDP + H+ + NADP+  (cytosol)
   Genes: CJE1_RS00785

3. nicotinamide-nucleotide adenylyltransferase, EC 2.7.7.1, 2.7.7.18
   ATP + H+ + NMN -> NAD+ + Diphosphate  (cytosol)
   Genes: CJE1_RS03470

4. NMN phosphatase, EC 3.1.3.2
   ADP + H+ + NMN -> ATP + N-Ribosylnicotinamide  (cytosol)
   Genes: CJE1_RS06330

5. Purine-Nucleoside Phosphorylase, EC 2.4.2.-, 2.4.2.1
   phosphate + N-Ribosylnicotinamide <-> H+ + Nicotinamide + alpha-D-Ribose 1-phosphate  (cytosol)
   Genes: WP_002869296.1

6. nicotinamidase, EC 3.5.1.19
   H2O + Nicotinamide -> Nicotinate + Ammonium  (cytosol)
   Genes: CJE1_RS07895

7. NAPRTase, EC 2.4.2.11
   H+ + Nicotinate + 5-Phospho-alpha-D-ribose 1-diphosphate -> Nicotinate D-ribonucleotide + Diphosphate  (cytosol)
   Genes: WP_002869334.1 or WP_002869258.1 or CJE1_RS01825

8. Nicotinate-Nucleotide Adenylyltransferase, EC 2.7.7.1, 2.7.7.18
   ATP + H+ + Nicotinate D-ribonucleotide -> Deamino-NAD+ + Diphosphate  (cytosol)
   Genes: 889213.3.978_4.peg

9. NAD Synthase (Glutamine-Hydrolysing), EC 6.3.5.1
   ATP + Deamino-NAD+ + L-glutamine + H2O -> AMP + L-glutamate + H+ + NAD+ + Diphosphate  (cytosol)
   Genes: WP_002857003.1

10. Nicotinate-nucleotide dimethylbenzimidazole phosphoribosyltransferase, EC 2.4.2.21
   5,6-Dimethylbenzimidazole + Nicotinate D-ribonucleotide -> N1-(5-Phospho-alpha-D-ribosyl)-5,6-dimethylbenzimidazole + H+ + Nicotinate  (cytosol)

11. nucleotide phosphatase, EC 2.4.2.1
   H+ + Nicotinate + alpha-D-Ribose 1-phosphate <-> Nicotinate D-ribonucleoside + phosphate  (cytosol)
   Genes: WP_002869296.1